lipid remodeling, cold stress in an organism or community that the file does not name (part 1 of 3)
Subsystem of Model Exported from COBRA Toolbox (emilpaulitz/PCM), a genome-scale metabolic model of an organism or community that the file does not name. It holds 305 reactions and 2 genes.

1. phytyl ester synthase (PES_pg100_EXP_1), EC 2.3.1.-
   [FA0706] 18:1(9Z)-acp [Oleoyl-(acyl-carrier-protein)] [chloroplast] + [GL0201] DG(16:2(7Z,10Z)/16:2(7Z,10Z)) [chloroplastMembrane] + 0.459252 prot_G00066 [chloroplast] → holo-[acyl-carrier-protein] [chloroplast] + [GL0301] TG(16:2(7Z,10Z)_16:2(7Z,10Z)_18:1(9Z)) [plastoglobuli]
   Genes: ATShahdara_1G49950

2. phytyl ester synthase (PES_pg100_EXP_2), EC 2.3.1.-
   [FA0706] 18:1(9Z)-acp [Oleoyl-(acyl-carrier-protein)] [chloroplast] + [GL0201] DG(16:2(7Z,10Z)/16:2(7Z,10Z)) [chloroplastMembrane] + 0.461497 prot_G00665 [chloroplast] → holo-[acyl-carrier-protein] [chloroplast] + [GL0301] TG(16:2(7Z,10Z)_16:2(7Z,10Z)_18:1(9Z)) [plastoglobuli]
   Genes: ATShahdara_3G36000

3. phytyl ester synthase (PES_pg101_EXP_1), EC 2.3.1.-
   [FA0706] 18:1(9Z)-acp [Oleoyl-(acyl-carrier-protein)] [chloroplast] + [GL0201] DG(16:2(7Z,10Z)/16:3(7Z,10Z,13Z)) [chloroplastMembrane] + 0.459252 prot_G00066 [chloroplast] → holo-[acyl-carrier-protein] [chloroplast] + [GL0301] TG(16:2(7Z,10Z)_16:3(7Z,10Z,13Z)_18:1(9Z)) [plastoglobuli]
   Genes: ATShahdara_1G49950

4. phytyl ester synthase (PES_pg101_EXP_2), EC 2.3.1.-
   [FA0706] 18:1(9Z)-acp [Oleoyl-(acyl-carrier-protein)] [chloroplast] + [GL0201] DG(16:2(7Z,10Z)/16:3(7Z,10Z,13Z)) [chloroplastMembrane] + 0.461497 prot_G00665 [chloroplast] → holo-[acyl-carrier-protein] [chloroplast] + [GL0301] TG(16:2(7Z,10Z)_16:3(7Z,10Z,13Z)_18:1(9Z)) [plastoglobuli]
   Genes: ATShahdara_3G36000

5. phytyl ester synthase (PES_pg102_EXP_1), EC 2.3.1.-
   [FA0706] 18:1(9Z)-acp [Oleoyl-(acyl-carrier-protein)] [chloroplast] + [GL0201] DG(18:1(9Z)/16:0), prokaryotic [chloroplastMembrane] + 0.459252 prot_G00066 [chloroplast] → holo-[acyl-carrier-protein] [chloroplast] + [GL0301] TG(18:1(9Z)/16:0/18:1(9Z)) [plastoglobuli]
   Genes: ATShahdara_1G49950

6. phytyl ester synthase (PES_pg102_EXP_2), EC 2.3.1.-
   [FA0706] 18:1(9Z)-acp [Oleoyl-(acyl-carrier-protein)] [chloroplast] + [GL0201] DG(18:1(9Z)/16:0), prokaryotic [chloroplastMembrane] + 0.461497 prot_G00665 [chloroplast] → holo-[acyl-carrier-protein] [chloroplast] + [GL0301] TG(18:1(9Z)/16:0/18:1(9Z)) [plastoglobuli]
   Genes: ATShahdara_3G36000

7. phytyl ester synthase (PES_pg103_EXP_1), EC 2.3.1.-
   [FA0706] 18:1(9Z)-acp [Oleoyl-(acyl-carrier-protein)] [chloroplast] + [GL0201] DG(18:1(9Z)/16:1(7Z)), prokaryotic [chloroplastMembrane] + 0.459252 prot_G00066 [chloroplast] → holo-[acyl-carrier-protein] [chloroplast] + [GL0301] TG(18:1(9Z)/16:1(7Z)/18:1(9Z)) [plastoglobuli]
   Genes: ATShahdara_1G49950

8. phytyl ester synthase (PES_pg103_EXP_2), EC 2.3.1.-
   [FA0706] 18:1(9Z)-acp [Oleoyl-(acyl-carrier-protein)] [chloroplast] + [GL0201] DG(18:1(9Z)/16:1(7Z)), prokaryotic [chloroplastMembrane] + 0.461497 prot_G00665 [chloroplast] → holo-[acyl-carrier-protein] [chloroplast] + [GL0301] TG(18:1(9Z)/16:1(7Z)/18:1(9Z)) [plastoglobuli]
   Genes: ATShahdara_3G36000

9. phytyl ester synthase (PES_pg104_EXP_1), EC 2.3.1.-
   [FA0706] 18:1(9Z)-acp [Oleoyl-(acyl-carrier-protein)] [chloroplast] + [GL0201] DG(16:0/18:3(9Z,12Z,15Z)), eukaryotic [chloroplastMembrane] + 0.459252 prot_G00066 [chloroplast] → holo-[acyl-carrier-protein] [chloroplast] + [GL0301] TG(16:0_18:1(9Z)_18:3(9Z,12Z,15Z)) [plastoglobuli]
   Genes: ATShahdara_1G49950

10. phytyl ester synthase (PES_pg104_EXP_2), EC 2.3.1.-
   [FA0706] 18:1(9Z)-acp [Oleoyl-(acyl-carrier-protein)] [chloroplast] + [GL0201] DG(16:0/18:3(9Z,12Z,15Z)), eukaryotic [chloroplastMembrane] + 0.461497 prot_G00665 [chloroplast] → holo-[acyl-carrier-protein] [chloroplast] + [GL0301] TG(16:0_18:1(9Z)_18:3(9Z,12Z,15Z)) [plastoglobuli]
   Genes: ATShahdara_3G36000

11. phytyl ester synthase (PES_pg105_EXP_1), EC 2.3.1.-
   [FA0706] 18:1(9Z)-acp [Oleoyl-(acyl-carrier-protein)] [chloroplast] + [GL0201] DG(18:1(9Z)/16:2(7Z,10Z)), prokaryotic [chloroplastMembrane] + 0.459252 prot_G00066 [chloroplast] → holo-[acyl-carrier-protein] [chloroplast] + [GL0301] TG(18:1(9Z)/16:2(7Z,10Z)/18:1(9Z)) [plastoglobuli]
   Genes: ATShahdara_1G49950

12. phytyl ester synthase (PES_pg105_EXP_2), EC 2.3.1.-
   [FA0706] 18:1(9Z)-acp [Oleoyl-(acyl-carrier-protein)] [chloroplast] + [GL0201] DG(18:1(9Z)/16:2(7Z,10Z)), prokaryotic [chloroplastMembrane] + 0.461497 prot_G00665 [chloroplast] → holo-[acyl-carrier-protein] [chloroplast] + [GL0301] TG(18:1(9Z)/16:2(7Z,10Z)/18:1(9Z)) [plastoglobuli]
   Genes: ATShahdara_3G36000

13. phytyl ester synthase (PES_pg106_EXP_1), EC 2.3.1.-
   [FA0706] 18:1(9Z)-acp [Oleoyl-(acyl-carrier-protein)] [chloroplast] + [GL0201] DG(18:2(9Z,12Z)/16:1(7Z)), prokaryotic [chloroplastMembrane] + 0.459252 prot_G00066 [chloroplast] → holo-[acyl-carrier-protein] [chloroplast] + [GL0301] TG(16:1(7Z)_18:1(9Z)_18:2(9Z,12Z)) [plastoglobuli]
   Genes: ATShahdara_1G49950

14. phytyl ester synthase (PES_pg106_EXP_2), EC 2.3.1.-
   [FA0706] 18:1(9Z)-acp [Oleoyl-(acyl-carrier-protein)] [chloroplast] + [GL0201] DG(18:2(9Z,12Z)/16:1(7Z)), prokaryotic [chloroplastMembrane] + 0.461497 prot_G00665 [chloroplast] → holo-[acyl-carrier-protein] [chloroplast] + [GL0301] TG(16:1(7Z)_18:1(9Z)_18:2(9Z,12Z)) [plastoglobuli]
   Genes: ATShahdara_3G36000

15. phytyl ester synthase (PES_pg107_EXP_1), EC 2.3.1.-
   [FA0706] 18:1(9Z)-acp [Oleoyl-(acyl-carrier-protein)] [chloroplast] + [GL0201] DG(18:2(9Z,12Z)/16:2(7Z,10Z)), prokaryotic [chloroplastMembrane] + 0.459252 prot_G00066 [chloroplast] → holo-[acyl-carrier-protein] [chloroplast] + [GL0301] TG(16:2(7Z,10Z)_18:1(9Z)_18:2(9Z,12Z)) [plastoglobuli]
   Genes: ATShahdara_1G49950

16. phytyl ester synthase (PES_pg107_EXP_2), EC 2.3.1.-
   [FA0706] 18:1(9Z)-acp [Oleoyl-(acyl-carrier-protein)] [chloroplast] + [GL0201] DG(18:2(9Z,12Z)/16:2(7Z,10Z)), prokaryotic [chloroplastMembrane] + 0.461497 prot_G00665 [chloroplast] → holo-[acyl-carrier-protein] [chloroplast] + [GL0301] TG(16:2(7Z,10Z)_18:1(9Z)_18:2(9Z,12Z)) [plastoglobuli]
   Genes: ATShahdara_3G36000

17. phytyl ester synthase (PES_pg108_EXP_1), EC 2.3.1.-
   [FA0706] 18:1(9Z)-acp [Oleoyl-(acyl-carrier-protein)] [chloroplast] + [GL0201] DG(18:2(9Z,12Z)/16:3(7Z,10Z,13Z)), prokaryotic [chloroplastMembrane] + 0.459252 prot_G00066 [chloroplast] → holo-[acyl-carrier-protein] [chloroplast] + [GL0301] TG(16:3(7Z,10Z,13Z)_18:1(9Z)_18:2(9Z,12Z)) [plastoglobuli]
   Genes: ATShahdara_1G49950

18. phytyl ester synthase (PES_pg108_EXP_2), EC 2.3.1.-
   [FA0706] 18:1(9Z)-acp [Oleoyl-(acyl-carrier-protein)] [chloroplast] + [GL0201] DG(18:2(9Z,12Z)/16:3(7Z,10Z,13Z)), prokaryotic [chloroplastMembrane] + 0.461497 prot_G00665 [chloroplast] → holo-[acyl-carrier-protein] [chloroplast] + [GL0301] TG(16:3(7Z,10Z,13Z)_18:1(9Z)_18:2(9Z,12Z)) [plastoglobuli]
   Genes: ATShahdara_3G36000

19. phytyl ester synthase (PES_pg109_EXP_1), EC 2.3.1.-
   [FA0706] 18:1(9Z)-acp [Oleoyl-(acyl-carrier-protein)] [chloroplast] + [GL0201] DG(18:3(9Z,12Z,15Z)/16:2(7Z,10Z)), prokaryotic [chloroplastMembrane] + 0.459252 prot_G00066 [chloroplast] → holo-[acyl-carrier-protein] [chloroplast] + [GL0301] TG(16:2(7Z,10Z)_18:1(9Z)_18:3(9Z,12Z,15Z)) [plastoglobuli]
   Genes: ATShahdara_1G49950

20. phytyl ester synthase (PES_pg109_EXP_2), EC 2.3.1.-
   [FA0706] 18:1(9Z)-acp [Oleoyl-(acyl-carrier-protein)] [chloroplast] + [GL0201] DG(18:3(9Z,12Z,15Z)/16:2(7Z,10Z)), prokaryotic [chloroplastMembrane] + 0.461497 prot_G00665 [chloroplast] → holo-[acyl-carrier-protein] [chloroplast] + [GL0301] TG(16:2(7Z,10Z)_18:1(9Z)_18:3(9Z,12Z,15Z)) [plastoglobuli]
   Genes: ATShahdara_3G36000

21. phytyl ester synthase (PES_pg10_EXP_1), EC 2.3.1.-
   [FA0706] 16:0-acp [Hexadecanoyl-[acyl-carrier-protein]] [chloroplast] + [GL0201] DG(18:1(9Z)/16:2(7Z,10Z)), prokaryotic [chloroplastMembrane] + 0.459252 prot_G00066 [chloroplast] → holo-[acyl-carrier-protein] [chloroplast] + [GL0301] TG(16:0_16:2(7Z,10Z)_18:1(9Z)) [plastoglobuli]
   Genes: ATShahdara_1G49950

22. phytyl ester synthase (PES_pg10_EXP_2), EC 2.3.1.-
   [FA0706] 16:0-acp [Hexadecanoyl-[acyl-carrier-protein]] [chloroplast] + [GL0201] DG(18:1(9Z)/16:2(7Z,10Z)), prokaryotic [chloroplastMembrane] + 0.461497 prot_G00665 [chloroplast] → holo-[acyl-carrier-protein] [chloroplast] + [GL0301] TG(16:0_16:2(7Z,10Z)_18:1(9Z)) [plastoglobuli]
   Genes: ATShahdara_3G36000

23. phytyl ester synthase (PES_pg110_EXP_1), EC 2.3.1.-
   [FA0706] 18:1(9Z)-acp [Oleoyl-(acyl-carrier-protein)] [chloroplast] + [GL0201] DG(18:3(9Z,12Z,15Z)/16:3(7Z,10Z,13Z)), prokaryotic [chloroplastMembrane] + 0.459252 prot_G00066 [chloroplast] → holo-[acyl-carrier-protein] [chloroplast] + [GL0301] TG(18:3(9Z,12Z,15Z)/16:3(7Z,10Z,13Z)/18:1(9Z)) [plastoglobuli]
   Genes: ATShahdara_1G49950

24. phytyl ester synthase (PES_pg110_EXP_2), EC 2.3.1.-
   [FA0706] 18:1(9Z)-acp [Oleoyl-(acyl-carrier-protein)] [chloroplast] + [GL0201] DG(18:3(9Z,12Z,15Z)/16:3(7Z,10Z,13Z)), prokaryotic [chloroplastMembrane] + 0.461497 prot_G00665 [chloroplast] → holo-[acyl-carrier-protein] [chloroplast] + [GL0301] TG(18:3(9Z,12Z,15Z)/16:3(7Z,10Z,13Z)/18:1(9Z)) [plastoglobuli]
   Genes: ATShahdara_3G36000

25. phytyl ester synthase (PES_pg111_EXP_1), EC 2.3.1.-
   [FA0706] 18:1(9Z)-acp [Oleoyl-(acyl-carrier-protein)] [chloroplast] + [GL0201] DG(18:1(9Z)_18:2(9Z,12Z)) [chloroplastMembrane] + 0.459252 prot_G00066 [chloroplast] → holo-[acyl-carrier-protein] [chloroplast] + [GL0301] TG(18:1(9Z)/18:2(9Z,12Z)/18:1(9Z)) [plastoglobuli]
   Genes: ATShahdara_1G49950

26. phytyl ester synthase (PES_pg111_EXP_2), EC 2.3.1.-
   [FA0706] 18:1(9Z)-acp [Oleoyl-(acyl-carrier-protein)] [chloroplast] + [GL0201] DG(18:1(9Z)_18:2(9Z,12Z)) [chloroplastMembrane] + 0.461497 prot_G00665 [chloroplast] → holo-[acyl-carrier-protein] [chloroplast] + [GL0301] TG(18:1(9Z)/18:2(9Z,12Z)/18:1(9Z)) [plastoglobuli]
   Genes: ATShahdara_3G36000

27. phytyl ester synthase (PES_pg113_EXP_1), EC 2.3.1.-
   [FA0706] 18:1(9Z)-acp [Oleoyl-(acyl-carrier-protein)] [chloroplast] + [GL0201] DG(18:2(9Z,12Z)_18:3(9Z,12Z,15Z)) [chloroplastMembrane] + 0.459252 prot_G00066 [chloroplast] → holo-[acyl-carrier-protein] [chloroplast] + [GL0301] TG(18:1(9Z)_18:2(9Z,12Z)_18:3(9Z,12Z,15Z)) [plastoglobuli]
   Genes: ATShahdara_1G49950

28. phytyl ester synthase (PES_pg113_EXP_2), EC 2.3.1.-
   [FA0706] 18:1(9Z)-acp [Oleoyl-(acyl-carrier-protein)] [chloroplast] + [GL0201] DG(18:2(9Z,12Z)_18:3(9Z,12Z,15Z)) [chloroplastMembrane] + 0.461497 prot_G00665 [chloroplast] → holo-[acyl-carrier-protein] [chloroplast] + [GL0301] TG(18:1(9Z)_18:2(9Z,12Z)_18:3(9Z,12Z,15Z)) [plastoglobuli]
   Genes: ATShahdara_3G36000

29. phytyl ester synthase (PES_pg114_EXP_1), EC 2.3.1.-
   [FA0706] 18:1(9Z)-acp [Oleoyl-(acyl-carrier-protein)] [chloroplast] + [GL0201] DG(18:3(9Z,12Z,15Z)/18:3(9Z,12Z,15Z)) [chloroplastMembrane] + 0.459252 prot_G00066 [chloroplast] → holo-[acyl-carrier-protein] [chloroplast] + [GL0301] TG(18:3(9Z,12Z,15Z)/18:3(9Z,12Z,15Z)/18:1(9Z)) [plastoglobuli]
   Genes: ATShahdara_1G49950

30. phytyl ester synthase (PES_pg114_EXP_2), EC 2.3.1.-
   [FA0706] 18:1(9Z)-acp [Oleoyl-(acyl-carrier-protein)] [chloroplast] + [GL0201] DG(18:3(9Z,12Z,15Z)/18:3(9Z,12Z,15Z)) [chloroplastMembrane] + 0.461497 prot_G00665 [chloroplast] → holo-[acyl-carrier-protein] [chloroplast] + [GL0301] TG(18:3(9Z,12Z,15Z)/18:3(9Z,12Z,15Z)/18:1(9Z)) [plastoglobuli]
   Genes: ATShahdara_3G36000

31. phytyl ester synthase (PES_pg115_EXP_1), EC 2.3.1.-
   [FA0705] CoA 18:2(9Z,12Z) [Linoleoyl-CoA] [chloroplastMembrane] + [GL0201] DG(16:0/16:0) [chloroplastMembrane] + 0.459252 prot_G00066 [chloroplast] → Coenzyme A [chloroplast] + [GL0301] TG(16:0/16:0/18:2(9Z,12Z)) [plastoglobuli]
   Genes: ATShahdara_1G49950

32. phytyl ester synthase (PES_pg115_EXP_2), EC 2.3.1.-
   [FA0705] CoA 18:2(9Z,12Z) [Linoleoyl-CoA] [chloroplastMembrane] + [GL0201] DG(16:0/16:0) [chloroplastMembrane] + 0.461497 prot_G00665 [chloroplast] → Coenzyme A [chloroplast] + [GL0301] TG(16:0/16:0/18:2(9Z,12Z)) [plastoglobuli]
   Genes: ATShahdara_3G36000

33. phytyl ester synthase (PES_pg116_EXP_1), EC 2.3.1.-
   [FA0705] CoA 18:2(9Z,12Z) [Linoleoyl-CoA] [chloroplastMembrane] + [GL0201] DG(16:1(7Z)_16:0) [chloroplastMembrane] + 0.459252 prot_G00066 [chloroplast] → Coenzyme A [chloroplast] + [GL0301] TG(16:0_16:1(7Z)_18:2(9Z,12Z)) [plastoglobuli]
   Genes: ATShahdara_1G49950

34. phytyl ester synthase (PES_pg116_EXP_2), EC 2.3.1.-
   [FA0705] CoA 18:2(9Z,12Z) [Linoleoyl-CoA] [chloroplastMembrane] + [GL0201] DG(16:1(7Z)_16:0) [chloroplastMembrane] + 0.461497 prot_G00665 [chloroplast] → Coenzyme A [chloroplast] + [GL0301] TG(16:0_16:1(7Z)_18:2(9Z,12Z)) [plastoglobuli]
   Genes: ATShahdara_3G36000

35. phytyl ester synthase (PES_pg117_EXP_1), EC 2.3.1.-
   [FA0705] CoA 18:2(9Z,12Z) [Linoleoyl-CoA] [chloroplastMembrane] + [GL0201] DG(16:1(7Z)/16:1(7Z)) [chloroplastMembrane] + 0.459252 prot_G00066 [chloroplast] → Coenzyme A [chloroplast] + [GL0301] TG(16:1(7Z)_16:1(7Z)_18:2(9Z,12Z)) [plastoglobuli]
   Genes: ATShahdara_1G49950

36. phytyl ester synthase (PES_pg117_EXP_2), EC 2.3.1.-
   [FA0705] CoA 18:2(9Z,12Z) [Linoleoyl-CoA] [chloroplastMembrane] + [GL0201] DG(16:1(7Z)/16:1(7Z)) [chloroplastMembrane] + 0.461497 prot_G00665 [chloroplast] → Coenzyme A [chloroplast] + [GL0301] TG(16:1(7Z)_16:1(7Z)_18:2(9Z,12Z)) [plastoglobuli]
   Genes: ATShahdara_3G36000

37. phytyl ester synthase (PES_pg118_EXP_1), EC 2.3.1.-
   [FA0705] CoA 18:2(9Z,12Z) [Linoleoyl-CoA] [chloroplastMembrane] + [GL0201] DG(16:1(7Z)_16:2(7Z,10Z)) [chloroplastMembrane] + 0.459252 prot_G00066 [chloroplast] → Coenzyme A [chloroplast] + [GL0301] TG(16:1(7Z)_16:2(7Z,10Z)_18:2(9Z,12Z)) [plastoglobuli]
   Genes: ATShahdara_1G49950

38. phytyl ester synthase (PES_pg118_EXP_2), EC 2.3.1.-
   [FA0705] CoA 18:2(9Z,12Z) [Linoleoyl-CoA] [chloroplastMembrane] + [GL0201] DG(16:1(7Z)_16:2(7Z,10Z)) [chloroplastMembrane] + 0.461497 prot_G00665 [chloroplast] → Coenzyme A [chloroplast] + [GL0301] TG(16:1(7Z)_16:2(7Z,10Z)_18:2(9Z,12Z)) [plastoglobuli]
   Genes: ATShahdara_3G36000

39. phytyl ester synthase (PES_pg119_EXP_1), EC 2.3.1.-
   [FA0705] CoA 18:2(9Z,12Z) [Linoleoyl-CoA] [chloroplastMembrane] + [GL0201] DG(16:2(7Z,10Z)/16:2(7Z,10Z)) [chloroplastMembrane] + 0.459252 prot_G00066 [chloroplast] → Coenzyme A [chloroplast] + [GL0301] TG(16:2(7Z,10Z)_16:2(7Z,10Z)_18:2(9Z,12Z)) [plastoglobuli]
   Genes: ATShahdara_1G49950

40. phytyl ester synthase (PES_pg119_EXP_2), EC 2.3.1.-
   [FA0705] CoA 18:2(9Z,12Z) [Linoleoyl-CoA] [chloroplastMembrane] + [GL0201] DG(16:2(7Z,10Z)/16:2(7Z,10Z)) [chloroplastMembrane] + 0.461497 prot_G00665 [chloroplast] → Coenzyme A [chloroplast] + [GL0301] TG(16:2(7Z,10Z)_16:2(7Z,10Z)_18:2(9Z,12Z)) [plastoglobuli]
   Genes: ATShahdara_3G36000

41. phytyl ester synthase (PES_pg11_EXP_1), EC 2.3.1.-
   [FA0706] 16:0-acp [Hexadecanoyl-[acyl-carrier-protein]] [chloroplast] + [GL0201] DG(18:2(9Z,12Z)/16:1(7Z)), prokaryotic [chloroplastMembrane] + 0.459252 prot_G00066 [chloroplast] → holo-[acyl-carrier-protein] [chloroplast] + [GL0301] TG(16:0_16:1(7Z)_18:2(9Z,12Z)) [plastoglobuli]
   Genes: ATShahdara_1G49950

42. phytyl ester synthase (PES_pg11_EXP_2), EC 2.3.1.-
   [FA0706] 16:0-acp [Hexadecanoyl-[acyl-carrier-protein]] [chloroplast] + [GL0201] DG(18:2(9Z,12Z)/16:1(7Z)), prokaryotic [chloroplastMembrane] + 0.461497 prot_G00665 [chloroplast] → holo-[acyl-carrier-protein] [chloroplast] + [GL0301] TG(16:0_16:1(7Z)_18:2(9Z,12Z)) [plastoglobuli]
   Genes: ATShahdara_3G36000

43. phytyl ester synthase (PES_pg120_EXP_1), EC 2.3.1.-
   [FA0705] CoA 18:2(9Z,12Z) [Linoleoyl-CoA] [chloroplastMembrane] + [GL0201] DG(16:2(7Z,10Z)/16:3(7Z,10Z,13Z)) [chloroplastMembrane] + 0.459252 prot_G00066 [chloroplast] → Coenzyme A [chloroplast] + [GL0301] TG(16:2(7Z,10Z)_16:3(7Z,10Z,13Z)_18:2(9Z,12Z)) [plastoglobuli]
   Genes: ATShahdara_1G49950

44. phytyl ester synthase (PES_pg120_EXP_2), EC 2.3.1.-
   [FA0705] CoA 18:2(9Z,12Z) [Linoleoyl-CoA] [chloroplastMembrane] + [GL0201] DG(16:2(7Z,10Z)/16:3(7Z,10Z,13Z)) [chloroplastMembrane] + 0.461497 prot_G00665 [chloroplast] → Coenzyme A [chloroplast] + [GL0301] TG(16:2(7Z,10Z)_16:3(7Z,10Z,13Z)_18:2(9Z,12Z)) [plastoglobuli]
   Genes: ATShahdara_3G36000

45. phytyl ester synthase (PES_pg121_EXP_1), EC 2.3.1.-
   [FA0705] CoA 18:2(9Z,12Z) [Linoleoyl-CoA] [chloroplastMembrane] + [GL0201] DG(18:1(9Z)/16:0), prokaryotic [chloroplastMembrane] + 0.459252 prot_G00066 [chloroplast] → Coenzyme A [chloroplast] + [GL0301] TG(16:0_18:1(9Z)_18:2(9Z,12Z)) [plastoglobuli]
   Genes: ATShahdara_1G49950

46. phytyl ester synthase (PES_pg121_EXP_2), EC 2.3.1.-
   [FA0705] CoA 18:2(9Z,12Z) [Linoleoyl-CoA] [chloroplastMembrane] + [GL0201] DG(18:1(9Z)/16:0), prokaryotic [chloroplastMembrane] + 0.461497 prot_G00665 [chloroplast] → Coenzyme A [chloroplast] + [GL0301] TG(16:0_18:1(9Z)_18:2(9Z,12Z)) [plastoglobuli]
   Genes: ATShahdara_3G36000

47. phytyl ester synthase (PES_pg122_EXP_1), EC 2.3.1.-
   [FA0705] CoA 18:2(9Z,12Z) [Linoleoyl-CoA] [chloroplastMembrane] + [GL0201] DG(18:1(9Z)/16:1(7Z)), prokaryotic [chloroplastMembrane] + 0.459252 prot_G00066 [chloroplast] → Coenzyme A [chloroplast] + [GL0301] TG(16:1(7Z)_18:1(9Z)_18:2(9Z,12Z)) [plastoglobuli]
   Genes: ATShahdara_1G49950

48. phytyl ester synthase (PES_pg122_EXP_2), EC 2.3.1.-
   [FA0705] CoA 18:2(9Z,12Z) [Linoleoyl-CoA] [chloroplastMembrane] + [GL0201] DG(18:1(9Z)/16:1(7Z)), prokaryotic [chloroplastMembrane] + 0.461497 prot_G00665 [chloroplast] → Coenzyme A [chloroplast] + [GL0301] TG(16:1(7Z)_18:1(9Z)_18:2(9Z,12Z)) [plastoglobuli]
   Genes: ATShahdara_3G36000

49. phytyl ester synthase (PES_pg123_EXP_1), EC 2.3.1.-
   [FA0705] CoA 18:2(9Z,12Z) [Linoleoyl-CoA] [chloroplastMembrane] + [GL0201] DG(16:0/18:3(9Z,12Z,15Z)), eukaryotic [chloroplastMembrane] + 0.459252 prot_G00066 [chloroplast] → Coenzyme A [chloroplast] + [GL0301] TG(16:0_18:2(9Z,12Z)_18:3(9Z,12Z,15Z)) [plastoglobuli]
   Genes: ATShahdara_1G49950

50. phytyl ester synthase (PES_pg123_EXP_2), EC 2.3.1.-
   [FA0705] CoA 18:2(9Z,12Z) [Linoleoyl-CoA] [chloroplastMembrane] + [GL0201] DG(16:0/18:3(9Z,12Z,15Z)), eukaryotic [chloroplastMembrane] + 0.461497 prot_G00665 [chloroplast] → Coenzyme A [chloroplast] + [GL0301] TG(16:0_18:2(9Z,12Z)_18:3(9Z,12Z,15Z)) [plastoglobuli]
   Genes: ATShahdara_3G36000

51. phytyl ester synthase (PES_pg124_EXP_1), EC 2.3.1.-
   [FA0705] CoA 18:2(9Z,12Z) [Linoleoyl-CoA] [chloroplastMembrane] + [GL0201] DG(18:1(9Z)/16:2(7Z,10Z)), prokaryotic [chloroplastMembrane] + 0.459252 prot_G00066 [chloroplast] → Coenzyme A [chloroplast] + [GL0301] TG(16:2(7Z,10Z)_18:1(9Z)_18:2(9Z,12Z)) [plastoglobuli]
   Genes: ATShahdara_1G49950

52. phytyl ester synthase (PES_pg124_EXP_2), EC 2.3.1.-
   [FA0705] CoA 18:2(9Z,12Z) [Linoleoyl-CoA] [chloroplastMembrane] + [GL0201] DG(18:1(9Z)/16:2(7Z,10Z)), prokaryotic [chloroplastMembrane] + 0.461497 prot_G00665 [chloroplast] → Coenzyme A [chloroplast] + [GL0301] TG(16:2(7Z,10Z)_18:1(9Z)_18:2(9Z,12Z)) [plastoglobuli]
   Genes: ATShahdara_3G36000

53. phytyl ester synthase (PES_pg125_EXP_1), EC 2.3.1.-
   [FA0705] CoA 18:2(9Z,12Z) [Linoleoyl-CoA] [chloroplastMembrane] + [GL0201] DG(18:2(9Z,12Z)/16:1(7Z)), prokaryotic [chloroplastMembrane] + 0.459252 prot_G00066 [chloroplast] → Coenzyme A [chloroplast] + [GL0301] TG(16:1(7Z)_18:2(9Z,12Z)_18:2(9Z,12Z)) [plastoglobuli]
   Genes: ATShahdara_1G49950

54. phytyl ester synthase (PES_pg125_EXP_2), EC 2.3.1.-
   [FA0705] CoA 18:2(9Z,12Z) [Linoleoyl-CoA] [chloroplastMembrane] + [GL0201] DG(18:2(9Z,12Z)/16:1(7Z)), prokaryotic [chloroplastMembrane] + 0.461497 prot_G00665 [chloroplast] → Coenzyme A [chloroplast] + [GL0301] TG(16:1(7Z)_18:2(9Z,12Z)_18:2(9Z,12Z)) [plastoglobuli]
   Genes: ATShahdara_3G36000

55. phytyl ester synthase (PES_pg126_EXP_1), EC 2.3.1.-
   [FA0705] CoA 18:2(9Z,12Z) [Linoleoyl-CoA] [chloroplastMembrane] + [GL0201] DG(18:2(9Z,12Z)/16:2(7Z,10Z)), prokaryotic [chloroplastMembrane] + 0.459252 prot_G00066 [chloroplast] → Coenzyme A [chloroplast] + [GL0301] TG(16:2(7Z,10Z)_18:2(9Z,12Z)_18:2(9Z,12Z)) [plastoglobuli]
   Genes: ATShahdara_1G49950

56. phytyl ester synthase (PES_pg126_EXP_2), EC 2.3.1.-
   [FA0705] CoA 18:2(9Z,12Z) [Linoleoyl-CoA] [chloroplastMembrane] + [GL0201] DG(18:2(9Z,12Z)/16:2(7Z,10Z)), prokaryotic [chloroplastMembrane] + 0.461497 prot_G00665 [chloroplast] → Coenzyme A [chloroplast] + [GL0301] TG(16:2(7Z,10Z)_18:2(9Z,12Z)_18:2(9Z,12Z)) [plastoglobuli]
   Genes: ATShahdara_3G36000

57. phytyl ester synthase (PES_pg127_EXP_1), EC 2.3.1.-
   [FA0705] CoA 18:2(9Z,12Z) [Linoleoyl-CoA] [chloroplastMembrane] + [GL0201] DG(18:2(9Z,12Z)/16:3(7Z,10Z,13Z)), prokaryotic [chloroplastMembrane] + 0.459252 prot_G00066 [chloroplast] → Coenzyme A [chloroplast] + [GL0301] TG(16:3(7Z,10Z,13Z)_18:2(9Z,12Z)_18:2(9Z,12Z)) [plastoglobuli]
   Genes: ATShahdara_1G49950

58. phytyl ester synthase (PES_pg127_EXP_2), EC 2.3.1.-
   [FA0705] CoA 18:2(9Z,12Z) [Linoleoyl-CoA] [chloroplastMembrane] + [GL0201] DG(18:2(9Z,12Z)/16:3(7Z,10Z,13Z)), prokaryotic [chloroplastMembrane] + 0.461497 prot_G00665 [chloroplast] → Coenzyme A [chloroplast] + [GL0301] TG(16:3(7Z,10Z,13Z)_18:2(9Z,12Z)_18:2(9Z,12Z)) [plastoglobuli]
   Genes: ATShahdara_3G36000

59. phytyl ester synthase (PES_pg128_EXP_1), EC 2.3.1.-
   [FA0705] CoA 18:2(9Z,12Z) [Linoleoyl-CoA] [chloroplastMembrane] + [GL0201] DG(18:3(9Z,12Z,15Z)/16:2(7Z,10Z)), prokaryotic [chloroplastMembrane] + 0.459252 prot_G00066 [chloroplast] → Coenzyme A [chloroplast] + [GL0301] TG(16:2(7Z,10Z)_18:2(9Z,12Z)_18:3(9Z,12Z,15Z)) [plastoglobuli]
   Genes: ATShahdara_1G49950

60. phytyl ester synthase (PES_pg128_EXP_2), EC 2.3.1.-
   [FA0705] CoA 18:2(9Z,12Z) [Linoleoyl-CoA] [chloroplastMembrane] + [GL0201] DG(18:3(9Z,12Z,15Z)/16:2(7Z,10Z)), prokaryotic [chloroplastMembrane] + 0.461497 prot_G00665 [chloroplast] → Coenzyme A [chloroplast] + [GL0301] TG(16:2(7Z,10Z)_18:2(9Z,12Z)_18:3(9Z,12Z,15Z)) [plastoglobuli]
   Genes: ATShahdara_3G36000

61. phytyl ester synthase (PES_pg129_EXP_1), EC 2.3.1.-
   [FA0705] CoA 18:2(9Z,12Z) [Linoleoyl-CoA] [chloroplastMembrane] + [GL0201] DG(18:3(9Z,12Z,15Z)/16:3(7Z,10Z,13Z)), prokaryotic [chloroplastMembrane] + 0.459252 prot_G00066 [chloroplast] → Coenzyme A [chloroplast] + [GL0301] TG(16:3(7Z,10Z,13Z)_18:2(9Z,12Z)_18:3(9Z,12Z,15Z)) [plastoglobuli]
   Genes: ATShahdara_1G49950

62. phytyl ester synthase (PES_pg129_EXP_2), EC 2.3.1.-
   [FA0705] CoA 18:2(9Z,12Z) [Linoleoyl-CoA] [chloroplastMembrane] + [GL0201] DG(18:3(9Z,12Z,15Z)/16:3(7Z,10Z,13Z)), prokaryotic [chloroplastMembrane] + 0.461497 prot_G00665 [chloroplast] → Coenzyme A [chloroplast] + [GL0301] TG(16:3(7Z,10Z,13Z)_18:2(9Z,12Z)_18:3(9Z,12Z,15Z)) [plastoglobuli]
   Genes: ATShahdara_3G36000

63. phytyl ester synthase (PES_pg12_EXP_1), EC 2.3.1.-
   [FA0706] 16:0-acp [Hexadecanoyl-[acyl-carrier-protein]] [chloroplast] + [GL0201] DG(18:2(9Z,12Z)/16:2(7Z,10Z)), prokaryotic [chloroplastMembrane] + 0.459252 prot_G00066 [chloroplast] → holo-[acyl-carrier-protein] [chloroplast] + [GL0301] TG(18:2(9Z,12Z)/16:2(7Z,10Z)/16:0) [plastoglobuli]
   Genes: ATShahdara_1G49950

64. phytyl ester synthase (PES_pg12_EXP_2), EC 2.3.1.-
   [FA0706] 16:0-acp [Hexadecanoyl-[acyl-carrier-protein]] [chloroplast] + [GL0201] DG(18:2(9Z,12Z)/16:2(7Z,10Z)), prokaryotic [chloroplastMembrane] + 0.461497 prot_G00665 [chloroplast] → holo-[acyl-carrier-protein] [chloroplast] + [GL0301] TG(18:2(9Z,12Z)/16:2(7Z,10Z)/16:0) [plastoglobuli]
   Genes: ATShahdara_3G36000

65. phytyl ester synthase (PES_pg130_EXP_1), EC 2.3.1.-
   [FA0705] CoA 18:2(9Z,12Z) [Linoleoyl-CoA] [chloroplastMembrane] + [GL0201] DG(18:1(9Z)_18:2(9Z,12Z)) [chloroplastMembrane] + 0.459252 prot_G00066 [chloroplast] → Coenzyme A [chloroplast] + [GL0301] TG(18:1(9Z)_18:2(9Z,12Z)_18:2(9Z,12Z)) [plastoglobuli]
   Genes: ATShahdara_1G49950

66. phytyl ester synthase (PES_pg130_EXP_2), EC 2.3.1.-
   [FA0705] CoA 18:2(9Z,12Z) [Linoleoyl-CoA] [chloroplastMembrane] + [GL0201] DG(18:1(9Z)_18:2(9Z,12Z)) [chloroplastMembrane] + 0.461497 prot_G00665 [chloroplast] → Coenzyme A [chloroplast] + [GL0301] TG(18:1(9Z)_18:2(9Z,12Z)_18:2(9Z,12Z)) [plastoglobuli]
   Genes: ATShahdara_3G36000

67. phytyl ester synthase (PES_pg132_EXP_1), EC 2.3.1.-
   [FA0705] CoA 18:2(9Z,12Z) [Linoleoyl-CoA] [chloroplastMembrane] + [GL0201] DG(18:2(9Z,12Z)_18:3(9Z,12Z,15Z)) [chloroplastMembrane] + 0.459252 prot_G00066 [chloroplast] → Coenzyme A [chloroplast] + [GL0301] TG(18:2(9Z,12Z)_18:2(9Z,12Z)_18:3(9Z,12Z,15Z)) [plastoglobuli]
   Genes: ATShahdara_1G49950

68. phytyl ester synthase (PES_pg132_EXP_2), EC 2.3.1.-
   [FA0705] CoA 18:2(9Z,12Z) [Linoleoyl-CoA] [chloroplastMembrane] + [GL0201] DG(18:2(9Z,12Z)_18:3(9Z,12Z,15Z)) [chloroplastMembrane] + 0.461497 prot_G00665 [chloroplast] → Coenzyme A [chloroplast] + [GL0301] TG(18:2(9Z,12Z)_18:2(9Z,12Z)_18:3(9Z,12Z,15Z)) [plastoglobuli]
   Genes: ATShahdara_3G36000

69. phytyl ester synthase (PES_pg133_EXP_1), EC 2.3.1.-
   [FA0705] CoA 18:2(9Z,12Z) [Linoleoyl-CoA] [chloroplastMembrane] + [GL0201] DG(18:3(9Z,12Z,15Z)/18:3(9Z,12Z,15Z)) [chloroplastMembrane] + 0.459252 prot_G00066 [chloroplast] → Coenzyme A [chloroplast] + [GL0301] TG(18:2(9Z,12Z)_18:3(9Z,12Z,15Z)_18:3(9Z,12Z,15Z)) [plastoglobuli]
   Genes: ATShahdara_1G49950

70. phytyl ester synthase (PES_pg133_EXP_2), EC 2.3.1.-
   [FA0705] CoA 18:2(9Z,12Z) [Linoleoyl-CoA] [chloroplastMembrane] + [GL0201] DG(18:3(9Z,12Z,15Z)/18:3(9Z,12Z,15Z)) [chloroplastMembrane] + 0.461497 prot_G00665 [chloroplast] → Coenzyme A [chloroplast] + [GL0301] TG(18:2(9Z,12Z)_18:3(9Z,12Z,15Z)_18:3(9Z,12Z,15Z)) [plastoglobuli]
   Genes: ATShahdara_3G36000

71. phytyl ester synthase (PES_pg134_EXP_1), EC 2.3.1.-
   [FA0705] CoA 18:3(9Z,12Z,15Z) [Linolenoyl-CoA] [chloroplastMembrane] + [GL0201] DG(16:0/16:0) [chloroplastMembrane] + 0.459252 prot_G00066 [chloroplast] → Coenzyme A [chloroplast] + [GL0301] TG(16:0_16:0_18:3(9Z,12Z,15Z)) [plastoglobuli]
   Genes: ATShahdara_1G49950

72. phytyl ester synthase (PES_pg134_EXP_2), EC 2.3.1.-
   [FA0705] CoA 18:3(9Z,12Z,15Z) [Linolenoyl-CoA] [chloroplastMembrane] + [GL0201] DG(16:0/16:0) [chloroplastMembrane] + 0.461497 prot_G00665 [chloroplast] → Coenzyme A [chloroplast] + [GL0301] TG(16:0_16:0_18:3(9Z,12Z,15Z)) [plastoglobuli]
   Genes: ATShahdara_3G36000

73. phytyl ester synthase (PES_pg135_EXP_1), EC 2.3.1.-
   [FA0705] CoA 18:3(9Z,12Z,15Z) [Linolenoyl-CoA] [chloroplastMembrane] + [GL0201] DG(16:1(7Z)_16:0) [chloroplastMembrane] + 0.459252 prot_G00066 [chloroplast] → Coenzyme A [chloroplast] + [GL0301] TG(16:0_16:1(7Z)_18:3(9Z,12Z,15Z)) [plastoglobuli]
   Genes: ATShahdara_1G49950

74. phytyl ester synthase (PES_pg135_EXP_2), EC 2.3.1.-
   [FA0705] CoA 18:3(9Z,12Z,15Z) [Linolenoyl-CoA] [chloroplastMembrane] + [GL0201] DG(16:1(7Z)_16:0) [chloroplastMembrane] + 0.461497 prot_G00665 [chloroplast] → Coenzyme A [chloroplast] + [GL0301] TG(16:0_16:1(7Z)_18:3(9Z,12Z,15Z)) [plastoglobuli]
   Genes: ATShahdara_3G36000

75. phytyl ester synthase (PES_pg136_EXP_1), EC 2.3.1.-
   [FA0705] CoA 18:3(9Z,12Z,15Z) [Linolenoyl-CoA] [chloroplastMembrane] + [GL0201] DG(16:1(7Z)/16:1(7Z)) [chloroplastMembrane] + 0.459252 prot_G00066 [chloroplast] → Coenzyme A [chloroplast] + [GL0301] TG(16:1(7Z)/16:1(7Z)/18:3(9Z,12Z,15Z)) [plastoglobuli]
   Genes: ATShahdara_1G49950

76. phytyl ester synthase (PES_pg136_EXP_2), EC 2.3.1.-
   [FA0705] CoA 18:3(9Z,12Z,15Z) [Linolenoyl-CoA] [chloroplastMembrane] + [GL0201] DG(16:1(7Z)/16:1(7Z)) [chloroplastMembrane] + 0.461497 prot_G00665 [chloroplast] → Coenzyme A [chloroplast] + [GL0301] TG(16:1(7Z)/16:1(7Z)/18:3(9Z,12Z,15Z)) [plastoglobuli]
   Genes: ATShahdara_3G36000

77. phytyl ester synthase (PES_pg137_EXP_1), EC 2.3.1.-
   [FA0705] CoA 18:3(9Z,12Z,15Z) [Linolenoyl-CoA] [chloroplastMembrane] + [GL0201] DG(16:1(7Z)_16:2(7Z,10Z)) [chloroplastMembrane] + 0.459252 prot_G00066 [chloroplast] → Coenzyme A [chloroplast] + [GL0301] TG(16:1(7Z)_16:2(7Z,10Z)_18:3(9Z,12Z,15Z)) [plastoglobuli]
   Genes: ATShahdara_1G49950

78. phytyl ester synthase (PES_pg137_EXP_2), EC 2.3.1.-
   [FA0705] CoA 18:3(9Z,12Z,15Z) [Linolenoyl-CoA] [chloroplastMembrane] + [GL0201] DG(16:1(7Z)_16:2(7Z,10Z)) [chloroplastMembrane] + 0.461497 prot_G00665 [chloroplast] → Coenzyme A [chloroplast] + [GL0301] TG(16:1(7Z)_16:2(7Z,10Z)_18:3(9Z,12Z,15Z)) [plastoglobuli]
   Genes: ATShahdara_3G36000

79. phytyl ester synthase (PES_pg138_EXP_1), EC 2.3.1.-
   [FA0705] CoA 18:3(9Z,12Z,15Z) [Linolenoyl-CoA] [chloroplastMembrane] + [GL0201] DG(16:2(7Z,10Z)/16:2(7Z,10Z)) [chloroplastMembrane] + 0.459252 prot_G00066 [chloroplast] → Coenzyme A [chloroplast] + [GL0301] TG(16:2(7Z,10Z)_16:2(7Z,10Z)_18:3(9Z,12Z,15Z)) [plastoglobuli]
   Genes: ATShahdara_1G49950

80. phytyl ester synthase (PES_pg138_EXP_2), EC 2.3.1.-
   [FA0705] CoA 18:3(9Z,12Z,15Z) [Linolenoyl-CoA] [chloroplastMembrane] + [GL0201] DG(16:2(7Z,10Z)/16:2(7Z,10Z)) [chloroplastMembrane] + 0.461497 prot_G00665 [chloroplast] → Coenzyme A [chloroplast] + [GL0301] TG(16:2(7Z,10Z)_16:2(7Z,10Z)_18:3(9Z,12Z,15Z)) [plastoglobuli]
   Genes: ATShahdara_3G36000

81. phytyl ester synthase (PES_pg139_EXP_1), EC 2.3.1.-
   [FA0705] CoA 18:3(9Z,12Z,15Z) [Linolenoyl-CoA] [chloroplastMembrane] + [GL0201] DG(16:2(7Z,10Z)/16:3(7Z,10Z,13Z)) [chloroplastMembrane] + 0.459252 prot_G00066 [chloroplast] → Coenzyme A [chloroplast] + [GL0301] TG(16:2(7Z,10Z)_16:3(7Z,10Z,13Z)_18:3(9Z,12Z,15Z)) [plastoglobuli]
   Genes: ATShahdara_1G49950

82. phytyl ester synthase (PES_pg139_EXP_2), EC 2.3.1.-
   [FA0705] CoA 18:3(9Z,12Z,15Z) [Linolenoyl-CoA] [chloroplastMembrane] + [GL0201] DG(16:2(7Z,10Z)/16:3(7Z,10Z,13Z)) [chloroplastMembrane] + 0.461497 prot_G00665 [chloroplast] → Coenzyme A [chloroplast] + [GL0301] TG(16:2(7Z,10Z)_16:3(7Z,10Z,13Z)_18:3(9Z,12Z,15Z)) [plastoglobuli]
   Genes: ATShahdara_3G36000

83. phytyl ester synthase (PES_pg13_EXP_1), EC 2.3.1.-
   [FA0706] 16:0-acp [Hexadecanoyl-[acyl-carrier-protein]] [chloroplast] + [GL0201] DG(18:2(9Z,12Z)/16:3(7Z,10Z,13Z)), prokaryotic [chloroplastMembrane] + 0.459252 prot_G00066 [chloroplast] → holo-[acyl-carrier-protein] [chloroplast] + [GL0301] TG(18:2(9Z,12Z)/16:3(7Z,10Z,13Z)/16:0) [plastoglobuli]
   Genes: ATShahdara_1G49950

84. phytyl ester synthase (PES_pg13_EXP_2), EC 2.3.1.-
   [FA0706] 16:0-acp [Hexadecanoyl-[acyl-carrier-protein]] [chloroplast] + [GL0201] DG(18:2(9Z,12Z)/16:3(7Z,10Z,13Z)), prokaryotic [chloroplastMembrane] + 0.461497 prot_G00665 [chloroplast] → holo-[acyl-carrier-protein] [chloroplast] + [GL0301] TG(18:2(9Z,12Z)/16:3(7Z,10Z,13Z)/16:0) [plastoglobuli]
   Genes: ATShahdara_3G36000

85. phytyl ester synthase (PES_pg140_EXP_1), EC 2.3.1.-
   [FA0705] CoA 18:3(9Z,12Z,15Z) [Linolenoyl-CoA] [chloroplastMembrane] + [GL0201] DG(18:1(9Z)/16:0), prokaryotic [chloroplastMembrane] + 0.459252 prot_G00066 [chloroplast] → Coenzyme A [chloroplast] + [GL0301] TG(16:0_18:1(9Z)_18:3(9Z,12Z,15Z)) [plastoglobuli]
   Genes: ATShahdara_1G49950

86. phytyl ester synthase (PES_pg140_EXP_2), EC 2.3.1.-
   [FA0705] CoA 18:3(9Z,12Z,15Z) [Linolenoyl-CoA] [chloroplastMembrane] + [GL0201] DG(18:1(9Z)/16:0), prokaryotic [chloroplastMembrane] + 0.461497 prot_G00665 [chloroplast] → Coenzyme A [chloroplast] + [GL0301] TG(16:0_18:1(9Z)_18:3(9Z,12Z,15Z)) [plastoglobuli]
   Genes: ATShahdara_3G36000

87. phytyl ester synthase (PES_pg141_EXP_1), EC 2.3.1.-
   [FA0705] CoA 18:3(9Z,12Z,15Z) [Linolenoyl-CoA] [chloroplastMembrane] + [GL0201] DG(18:1(9Z)/16:1(7Z)), prokaryotic [chloroplastMembrane] + 0.459252 prot_G00066 [chloroplast] → Coenzyme A [chloroplast] + [GL0301] TG(18:1(9Z)/16:1(7Z)/18:3(9Z,12Z,15Z)) [plastoglobuli]
   Genes: ATShahdara_1G49950

88. phytyl ester synthase (PES_pg141_EXP_2), EC 2.3.1.-
   [FA0705] CoA 18:3(9Z,12Z,15Z) [Linolenoyl-CoA] [chloroplastMembrane] + [GL0201] DG(18:1(9Z)/16:1(7Z)), prokaryotic [chloroplastMembrane] + 0.461497 prot_G00665 [chloroplast] → Coenzyme A [chloroplast] + [GL0301] TG(18:1(9Z)/16:1(7Z)/18:3(9Z,12Z,15Z)) [plastoglobuli]
   Genes: ATShahdara_3G36000

89. phytyl ester synthase (PES_pg142_EXP_1), EC 2.3.1.-
   [FA0705] CoA 18:3(9Z,12Z,15Z) [Linolenoyl-CoA] [chloroplastMembrane] + [GL0201] DG(16:0/18:3(9Z,12Z,15Z)), eukaryotic [chloroplastMembrane] + 0.459252 prot_G00066 [chloroplast] → Coenzyme A [chloroplast] + [GL0301] TG(16:0_18:3(9Z,12Z,15Z)_18:3(9Z,12Z,15Z)) [plastoglobuli]
   Genes: ATShahdara_1G49950

90. phytyl ester synthase (PES_pg142_EXP_2), EC 2.3.1.-
   [FA0705] CoA 18:3(9Z,12Z,15Z) [Linolenoyl-CoA] [chloroplastMembrane] + [GL0201] DG(16:0/18:3(9Z,12Z,15Z)), eukaryotic [chloroplastMembrane] + 0.461497 prot_G00665 [chloroplast] → Coenzyme A [chloroplast] + [GL0301] TG(16:0_18:3(9Z,12Z,15Z)_18:3(9Z,12Z,15Z)) [plastoglobuli]
   Genes: ATShahdara_3G36000

91. phytyl ester synthase (PES_pg143_EXP_1), EC 2.3.1.-
   [FA0705] CoA 18:3(9Z,12Z,15Z) [Linolenoyl-CoA] [chloroplastMembrane] + [GL0201] DG(18:1(9Z)/16:2(7Z,10Z)), prokaryotic [chloroplastMembrane] + 0.459252 prot_G00066 [chloroplast] → Coenzyme A [chloroplast] + [GL0301] TG(16:2(7Z,10Z)_18:1(9Z)_18:3(9Z,12Z,15Z)) [plastoglobuli]
   Genes: ATShahdara_1G49950

92. phytyl ester synthase (PES_pg143_EXP_2), EC 2.3.1.-
   [FA0705] CoA 18:3(9Z,12Z,15Z) [Linolenoyl-CoA] [chloroplastMembrane] + [GL0201] DG(18:1(9Z)/16:2(7Z,10Z)), prokaryotic [chloroplastMembrane] + 0.461497 prot_G00665 [chloroplast] → Coenzyme A [chloroplast] + [GL0301] TG(16:2(7Z,10Z)_18:1(9Z)_18:3(9Z,12Z,15Z)) [plastoglobuli]
   Genes: ATShahdara_3G36000

93. phytyl ester synthase (PES_pg144_EXP_1), EC 2.3.1.-
   [FA0705] CoA 18:3(9Z,12Z,15Z) [Linolenoyl-CoA] [chloroplastMembrane] + [GL0201] DG(18:2(9Z,12Z)/16:1(7Z)), prokaryotic [chloroplastMembrane] + 0.459252 prot_G00066 [chloroplast] → Coenzyme A [chloroplast] + [GL0301] TG(16:1(7Z)_18:2(9Z,12Z)_18:3(9Z,12Z,15Z)) [plastoglobuli]
   Genes: ATShahdara_1G49950

94. phytyl ester synthase (PES_pg144_EXP_2), EC 2.3.1.-
   [FA0705] CoA 18:3(9Z,12Z,15Z) [Linolenoyl-CoA] [chloroplastMembrane] + [GL0201] DG(18:2(9Z,12Z)/16:1(7Z)), prokaryotic [chloroplastMembrane] + 0.461497 prot_G00665 [chloroplast] → Coenzyme A [chloroplast] + [GL0301] TG(16:1(7Z)_18:2(9Z,12Z)_18:3(9Z,12Z,15Z)) [plastoglobuli]
   Genes: ATShahdara_3G36000

95. phytyl ester synthase (PES_pg145_EXP_1), EC 2.3.1.-
   [FA0705] CoA 18:3(9Z,12Z,15Z) [Linolenoyl-CoA] [chloroplastMembrane] + [GL0201] DG(18:2(9Z,12Z)/16:2(7Z,10Z)), prokaryotic [chloroplastMembrane] + 0.459252 prot_G00066 [chloroplast] → Coenzyme A [chloroplast] + [GL0301] TG(16:2(7Z,10Z)_18:2(9Z,12Z)_18:3(9Z,12Z,15Z)) [plastoglobuli]
   Genes: ATShahdara_1G49950

96. phytyl ester synthase (PES_pg145_EXP_2), EC 2.3.1.-
   [FA0705] CoA 18:3(9Z,12Z,15Z) [Linolenoyl-CoA] [chloroplastMembrane] + [GL0201] DG(18:2(9Z,12Z)/16:2(7Z,10Z)), prokaryotic [chloroplastMembrane] + 0.461497 prot_G00665 [chloroplast] → Coenzyme A [chloroplast] + [GL0301] TG(16:2(7Z,10Z)_18:2(9Z,12Z)_18:3(9Z,12Z,15Z)) [plastoglobuli]
   Genes: ATShahdara_3G36000

97. phytyl ester synthase (PES_pg146_EXP_1), EC 2.3.1.-
   [FA0705] CoA 18:3(9Z,12Z,15Z) [Linolenoyl-CoA] [chloroplastMembrane] + [GL0201] DG(18:2(9Z,12Z)/16:3(7Z,10Z,13Z)), prokaryotic [chloroplastMembrane] + 0.459252 prot_G00066 [chloroplast] → Coenzyme A [chloroplast] + [GL0301] TG(16:3(7Z,10Z,13Z)_18:2(9Z,12Z)_18:3(9Z,12Z,15Z)) [plastoglobuli]
   Genes: ATShahdara_1G49950

98. phytyl ester synthase (PES_pg146_EXP_2), EC 2.3.1.-
   [FA0705] CoA 18:3(9Z,12Z,15Z) [Linolenoyl-CoA] [chloroplastMembrane] + [GL0201] DG(18:2(9Z,12Z)/16:3(7Z,10Z,13Z)), prokaryotic [chloroplastMembrane] + 0.461497 prot_G00665 [chloroplast] → Coenzyme A [chloroplast] + [GL0301] TG(16:3(7Z,10Z,13Z)_18:2(9Z,12Z)_18:3(9Z,12Z,15Z)) [plastoglobuli]
   Genes: ATShahdara_3G36000

99. phytyl ester synthase (PES_pg147_EXP_1), EC 2.3.1.-
   [FA0705] CoA 18:3(9Z,12Z,15Z) [Linolenoyl-CoA] [chloroplastMembrane] + [GL0201] DG(18:3(9Z,12Z,15Z)/16:2(7Z,10Z)), prokaryotic [chloroplastMembrane] + 0.459252 prot_G00066 [chloroplast] → Coenzyme A [chloroplast] + [GL0301] TG(16:2(7Z,10Z)_18:3(9Z,12Z,15Z)_18:3(9Z,12Z,15Z)) [plastoglobuli]
   Genes: ATShahdara_1G49950

100. phytyl ester synthase (PES_pg147_EXP_2), EC 2.3.1.-
   [FA0705] CoA 18:3(9Z,12Z,15Z) [Linolenoyl-CoA] [chloroplastMembrane] + [GL0201] DG(18:3(9Z,12Z,15Z)/16:2(7Z,10Z)), prokaryotic [chloroplastMembrane] + 0.461497 prot_G00665 [chloroplast] → Coenzyme A [chloroplast] + [GL0301] TG(16:2(7Z,10Z)_18:3(9Z,12Z,15Z)_18:3(9Z,12Z,15Z)) [plastoglobuli]
   Genes: ATShahdara_3G36000

101. phytyl ester synthase (PES_pg148_EXP_1), EC 2.3.1.-
   [FA0705] CoA 18:3(9Z,12Z,15Z) [Linolenoyl-CoA] [chloroplastMembrane] + [GL0201] DG(18:3(9Z,12Z,15Z)/16:3(7Z,10Z,13Z)), prokaryotic [chloroplastMembrane] + 0.459252 prot_G00066 [chloroplast] → Coenzyme A [chloroplast] + [GL0301] TG(16:3(7Z,10Z,13Z)_18:3(9Z,12Z,15Z)_18:3(9Z,12Z,15Z)) [plastoglobuli]
   Genes: ATShahdara_1G49950

102. phytyl ester synthase (PES_pg148_EXP_2), EC 2.3.1.-
   [FA0705] CoA 18:3(9Z,12Z,15Z) [Linolenoyl-CoA] [chloroplastMembrane] + [GL0201] DG(18:3(9Z,12Z,15Z)/16:3(7Z,10Z,13Z)), prokaryotic [chloroplastMembrane] + 0.461497 prot_G00665 [chloroplast] → Coenzyme A [chloroplast] + [GL0301] TG(16:3(7Z,10Z,13Z)_18:3(9Z,12Z,15Z)_18:3(9Z,12Z,15Z)) [plastoglobuli]
   Genes: ATShahdara_3G36000

103. phytyl ester synthase (PES_pg149_EXP_1), EC 2.3.1.-
   [FA0705] CoA 18:3(9Z,12Z,15Z) [Linolenoyl-CoA] [chloroplastMembrane] + [GL0201] DG(18:1(9Z)_18:2(9Z,12Z)) [chloroplastMembrane] + 0.459252 prot_G00066 [chloroplast] → Coenzyme A [chloroplast] + [GL0301] TG(18:1(9Z)_18:2(9Z,12Z)_18:3(9Z,12Z,15Z)) [plastoglobuli]
   Genes: ATShahdara_1G49950